Cardiolipin Biosynthesis CL(i-12:0/14:0/a-15:0/i-22:0) (SMP0310124)

Organism: Mus musculus
Category: Metabolite Pathway / Metabolic

Summary:
Cardiolipin (CL) is an important component of the inner mitochondrial membrane where it constitutes about 20% of the total lipid composition. It is essential for the optimal function of numerous enzymes that are involved in mitochondrial energy metabolism (Wikipedia). Cardiolipin biosynthesis occurs mainly in the mitochondria, but there also exists an alternative synthesis route for CDP-diacylglycerol that takes place in the endoplasmic reticulum. This second route may supplement this pathway. All membrane-localized enzymes are coloured dark green in the image. First, dihydroxyacetone phosphate (or glycerone phosphate) from glycolysis is used by the cytosolic enzyme glycerol-3-phosphate dehydrogenase [NAD(+)] to synthesize sn-glycerol 3-phosphate. Second, the mitochondrial outer membrane enzyme glycerol-3-phosphate acyltransferase esterifies an acyl-group to the sn-1 position of sn-glycerol 3-phosphate to form 1-acyl-sn-glycerol 3-phosphate (lysophosphatidic acid or LPA). Third, the enzyme 1-acyl-sn-glycerol-3-phosphate acyltransferase converts LPA into phosphatidic acid (PA or 1,2-diacyl-sn-glycerol 3-phosphate) by esterifying an acyl-group to the sn-2 position of the glycerol backbone. PA is then transferred to the inner mitochondrial membrane to continue cardiolipin synthesis. Fourth, magnesium-dependent phosphatidate cytidylyltransferase catalyzes the conversion of PA into CDP-diacylglycerol. Fifth, CDP-diacylglycerol--glycerol-3-phosphate 3-phosphatidyltransferase synthesizes phosphatidylglycerophosphate (PGP). Sixth, phosphatidylglycerophosphatase and protein-tyrosine phosphatase dephosphorylates PGP to form phosphatidylglycerol (PG). Last, cardiolipin synthase catalyzes the synthesis of cardiolipin by transferring a phosphatidyl group from a second CDP-diacylglycerol to PG. It requires a divalent metal cation cofactor.

References:
PMID 3027100, PMID 3755721, PMID 3015943, PMID 1721057, PMID 16682971, PMID 16141072